One subsystem of Path2Models BMID000000142542, a genome-scale metabolic model of Marinobacter hydrocarbonoclasticus ATCC 49840: 16 reactions and 16 genes.
The model assigns no subsystems; reactions are grouped by the KEGG pathway of their KEGG reaction, so a group may be only a fragment of its pathway. Arrows are two-way because the pipeline did not curate directions.

- H(+) + 6-O-phosphono-D-glucono-1,5-lactone + NADPH <-> NADP(+) + beta-D-glucose 6-phosphate(2-) in the intracellular. D-glucose-6-phosphate:NADP+ 1-oxidoreductase (EC 1.1.1.49), encoded by zwf.
- CO(2) + 2-oxoglutarate + NADPH <-> NADP(+) + isocitrate(3-) in the intracellular. Isocitrate:NADP+ oxidoreductase (decarboxylating) (EC 1.1.1.42), encoded by MARHY_RS00380.
- H(+) + glutathione disulfide(2-) + NADPH <-> NADP(+) + 2 glutathione in the intracellular. glutathione:NADP+ oxidoreductase (EC 1.6.4.2, 1.8.1.7), encoded by gorA.
- hydrogen peroxide + 2 glutathione <-> glutathione disulfide(2-) + 2 H2O in the intracellular. glutathione:hydrogen-peroxide oxidoreductase (EC 1.11.1.9), encoded by MARHY_RS01545 or MARHY_RS07355.
- H(+) + glutathione + ADP + phosphate <-> glycine + ATP + L-gamma-glutamyl-L-cysteinate(1-) in the intracellular. gamma-L-glutamyl-L-cysteine:glycine ligase (ADP-forming) (EC 6.3.2.3), encoded by gshB.
- H(+) + L-gamma-glutamyl-L-cysteinate(1-) + ADP + phosphate <-> ATP + L-cysteine zwitterion + L-glutamate in the intracellular. L-glutamate:L-cysteine gamma-ligase (ADP-forming) (EC 6.3.2.2), encoded by gshA.
- H2O + L-cysteinylglycine <-> glycine + L-cysteine zwitterion in the intracellular. L-cysteinylglycine dipeptidase (EC 3.4.11.1, 3.4.11.2, 3.4.11.23, 3.4.13.-, 3.4.13.18, 3.4.13.3), encoded by pepN or MARHY_RS11055.
- H2O + R-S-Cysteinylglycine <-> S-alkyl-L-cysteine + glycine in the intracellular. R04951 (EC 3.4.11.1, 3.4.11.2, 3.4.11.23, 3.4.13.-), encoded by pepN or MARHY_RS11055.
- H2O + R-S-Glutathione <-> H(+) + R-S-Cysteinylglycine + L-glutamate in the intracellular. (5-Glutamyl)-peptide:amino-acid 5-glutamyltransferase (EC 2.3.2.2), encoded by ggt.
- H2O + glutathione <-> L-cysteinylglycine + L-glutamate in the intracellular. glutathione gamma-glutamylaminopeptidase (EC 2.3.2.2, 3.4.11.4, 3.4.19.13), encoded by ggt.
- H(+) + an L-amino acid + glutathione <-> 5-L-glutamyl amino acid + L-cysteinylglycine in the intracellular. glutathione:L-amino-acid 5-glutamyltransferase (EC 2.3.2.2), encoded by ggt.
- hexyl group + R-S-Glutathione <-> glutathione + RX in the intracellular. RX:glutathione R-transferase (EC 2.5.1.18), encoded by MARHY_RS05440 or MARHY_RS05470 or MARHY_RS13695 or MARHY_RS16400.
- H(+) + L-ornithinium(1+) <-> putrescine + CO(2) in the intracellular. L-ornithine carboxy-lyase (putrescine-forming) (EC 4.1.1.17), encoded by MARHY_RS00315.
- H(+) + spermidine(3+) + 5'-S-methyl-5'-thioadenosine <-> putrescine + S-adenosylmethioninaminium in the intracellular. S-adenosylmethioninamine:putrescine 3-aminopropyltransferase (EC 2.5.1.16), encoded by speE.
- H(+) + 5'-S-methyl-5'-thioadenosine + spermine(4+) <-> spermidine(3+) + S-adenosylmethioninaminium in the intracellular. S-adenosylmethioninamine:spermidine 3-aminopropyltransferase (EC 2.5.1.16, 2.5.1.22), encoded by speE.
- H(+) + 5'-S-methyl-5'-thioadenosine + aminopropylcadaverine <-> S-adenosylmethioninaminium + cadaverine in the intracellular. S-adenosylmethioninamine:cadaverine 3-aminopropyltransferase (EC 2.5.1.16), encoded by speE.

Genes: zwf, speE, MARHY_RS00315, pepN, MARHY_RS11055, ggt, MARHY_RS01545, MARHY_RS07355, MARHY_RS00380, gshB, gshA, MARHY_RS05440, MARHY_RS05470, MARHY_RS13695, MARHY_RS16400, gorA

Subsystem: Glutathione metabolism